Pathway: Carbapenem biosynthesis - Alteromonas macleodii Black Sea 11
KEGG pathway amk00332
Organism: Alteromonas macleodii Black Sea 11 (Prokaryotes > Bacteria > other Gammaproteobacteria > Alteromonas)
Genes are placed on KEGG's reference pathway by orthology. The organism may not use every step.
Class: Metabolism > Biosynthesis of other secondary metabolites

[Reactions]
  L-Glutamate => L-Glutamyl 5-phosphate. ATP + L-Glutamate <=> ADP + L-Glutamyl 5-phosphate (R00239, EC 2.7.2.11). Catalysed by glutamate 5-kinase: AMBLS11_08615, AMBLS11_18745.
  L-Glutamyl 5-phosphate => L-Glutamate 5-semialdehyde. L-Glutamate 5-semialdehyde + Orthophosphate + NADP+ <=> L-Glutamyl 5-phosphate + NADPH + H+ (R03313, EC 1.2.1.41). Catalysed by glutamate-5-semialdehyde dehydrogenase: AMBLS11_08620.
